A KEGG organism pathway
Organism: Corynebacterium minutissimum (Prokaryotes > Bacteria > Actinomycetota > Corynebacterium)
Genes are placed on KEGG's reference pathway by orthology. The organism may not use every step.

## Reaction sequence 1
Step 1: ADP => dADP. dADP + Thioredoxin disulfide + H2O <=> Thioredoxin + ADP (R02017, EC 1.17.4.1). Catalysed by ribonucleoside-diphosphate reductase alpha chain: nrdE1 (NCTC10288_00456), nrdE2 (NCTC10288_00545); ribonucleoside-diphosphate reductase beta chain: nrdF1 (NCTC10288_00458), nrdF (NCTC10288_00544).
Step 2: dADP <=> dATP. ATP + dADP <=> ADP + dATP (R01137, EC 2.7.4.6). Catalysed by nucleoside-diphosphate kinase: ndk (NCTC10288_00567).
Step 3: New starting compound: GDP => dGDP. dGDP + Thioredoxin disulfide + H2O <=> GDP + Thioredoxin (R02019, EC 1.17.4.1). Catalysed by ribonucleoside-diphosphate reductase alpha chain: nrdE1, nrdE2; ribonucleoside-diphosphate reductase beta chain: nrdF1, nrdF.
Step 4: dGDP <=> dGTP. ATP + dGDP <=> ADP + dGTP (R01857, EC 2.7.4.6). Catalysed by nucleoside-diphosphate kinase: ndk.
Step 5: New starting compound: CDP => dCDP. dCDP + Thioredoxin disulfide + H2O <=> Thioredoxin + CDP (R02024, EC 1.17.4.1). Catalysed by ribonucleoside-diphosphate reductase alpha chain: nrdE1, nrdE2; ribonucleoside-diphosphate reductase beta chain: nrdF1, nrdF.
Step 6: dCDP <=> dCTP. ATP + dCDP <=> ADP + dCTP (R02326, EC 2.7.4.6). Catalysed by nucleoside-diphosphate kinase: ndk.
Step 7: New starting compound: UDP <=> dUDP. dUDP + Thioredoxin disulfide + H2O <=> Thioredoxin + UDP (R02018, EC 1.17.4.1). Catalysed by ribonucleoside-diphosphate reductase alpha chain: nrdE1, nrdE2; ribonucleoside-diphosphate reductase beta chain: nrdF1, nrdF.
Step 8: dUDP <=> dUTP. ATP + dUDP <=> ADP + dUTP (R02331, EC 2.7.4.6). Catalysed by nucleoside-diphosphate kinase: ndk.

## Reaction sequence 2
Step 1: UDP <=> dUDP. Reaction R02018 (nrdE1, nrdE2, nrdF1, nrdF), as in step 7 of reaction sequence 1.
Step 2: dUDP <=> dUTP. Reaction R02331 (ndk), as in step 8 of reaction sequence 1.
Step 3: dUTP => dUMP. dUTP + H2O <=> dUMP + Diphosphate (R02100, EC 3.6.1.23). Catalysed by dUTP diphosphatase: dut1 (NCTC10288_01053).
Step 4: dUMP => dTMP. dUMP + 5,10-Methylenetetrahydrofolate <=> Dihydrofolate + dTMP (R02101, EC 2.1.1.45). Catalysed by thymidylate synthase: thyA (NCTC10288_01741). Alternatively: 5,10-Methylenetetrahydrofolate + dUMP + NADPH + H+ <=> Tetrahydrofolate + dTMP + NADP+ (R06613, EC 2.1.1.148). Catalysed by thymidylate synthase (FAD): thyX (NCTC10288_00963).
Step 5: dTMP => dTDP. ATP + dTMP <=> ADP + dTDP (R02094, EC 2.7.4.9). Catalysed by dTMP kinase: tmk (NCTC10288_01861).
Step 6: dTDP <=> dTTP. ATP + dTDP <=> ADP + dTTP (R02093, EC 2.7.4.6). Catalysed by nucleoside-diphosphate kinase: ndk.

## Reaction sequence 3
Step 1: IMP => Xanthosine 5'-phosphate. IMP + NAD+ + H2O <=> Xanthosine 5'-phosphate + NADH + H+ (R01130, EC 1.1.1.205). Catalysed by IMP dehydrogenase: guaB2 (NCTC10288_02066), guaB1 (NCTC10288_02067).
Step 2: Xanthosine 5'-phosphate => GMP. ATP + Xanthosine 5'-phosphate + Ammonia <=> AMP + Diphosphate + GMP (R01230, EC 6.3.5.2). Catalysed by GMP synthase (glutamine-hydrolysing): guaA (NCTC10288_02064). Alternatively: ATP + Xanthosine 5'-phosphate + L-Glutamine + H2O <=> AMP + Diphosphate + GMP + L-Glutamate (R01231, EC 6.3.5.2). Catalysed by GMP synthase (glutamine-hydrolysing): guaA.
Step 3: GMP <=> GDP. ATP + GMP <=> ADP + GDP (R00332, EC 2.7.4.8). Catalysed by guanylate kinase: gmk (NCTC10288_01343).
Step 4: GDP <=> GTP. ATP + GDP <=> ADP + GTP (R00330, EC 2.7.4.6). Catalysed by nucleoside-diphosphate kinase: ndk.

## Reaction sequence 4
Step 1: IMP => N6-(1,2-Dicarboxyethyl)-AMP. GTP + IMP + L-Aspartate <=> GDP + Orthophosphate + N6-(1,2-Dicarboxyethyl)-AMP (R01135, EC 6.3.4.4). Catalysed by adenylosuccinate synthase: purA (NCTC10288_00271).
Step 2: N6-(1,2-Dicarboxyethyl)-AMP => AMP. N6-(1,2-Dicarboxyethyl)-AMP <=> Fumarate + AMP (R01083, EC 4.3.2.2). Catalysed by adenylosuccinate lyase: purB (NCTC10288_00386).
Step 3: AMP <=> ADP. ATP + AMP <=> 2 ADP (R00127, EC 2.7.4.3). Catalysed by adenylate kinase: adk (NCTC10288_02112).
Step 4: ADP <=> ATP. ATP + NDP <=> ADP + Nucleoside triphosphate (R00331, EC 2.7.4.6). Catalysed by nucleoside-diphosphate kinase: ndk.

## Reaction sequence 5 (genes listed for only part of it)
Step 1: AMP => IMP. Reaction R00181. No gene is listed for this step.
Step 2: IMP => Inosine. IMP + H2O <=> Inosine + Orthophosphate (R01126, EC 3.1.3.5). Catalysed by 5'-nucleotidase: yhcR (NCTC10288_01098); 5'-nucleotidase: nagD (NCTC10288_00729).
Step 3: From the substrate of step 1: AMP => Adenosine. AMP + H2O <=> Adenosine + Orthophosphate (R00183, EC 3.1.3.5). Catalysed by 5'-nucleotidase: yhcR; 5'-nucleotidase: nagD.
Step 4: Adenosine => Inosine. Adenosine + H2O <=> Inosine + Ammonia (R01560, EC 3.5.4.4). Catalysed by adenosine deaminase: NCTC10288_02011; purine-nucleoside/S-methyl-5'-thioadenosine phosphorylase / adenosine deaminase: yfiH (NCTC10288_00816).
Step 5: Inosine <=> Hypoxanthine. Inosine + Orthophosphate <=> Hypoxanthine + alpha-D-Ribose 1-phosphate (R01863, EC 2.4.2.1). Catalysed by purine-nucleoside/S-methyl-5'-thioadenosine phosphorylase / adenosine deaminase: yfiH.
Step 6: Hypoxanthine => Xanthine. Reaction R01768 or R01769. No gene is listed for this step.
Step 7: Xanthine => Urate. Reaction R02103 or R02107. No gene is listed for this step.

## Reaction sequence 6 (genes listed for only part of it)
Step 1: UMP <=> UDP. ATP + UMP <=> ADP + UDP (R00158, EC 2.7.4.22). Catalysed by uridylate kinase: pyrH (NCTC10288_00921).
Step 2: UDP <=> UTP. ATP + UDP <=> ADP + UTP (R00156, EC 2.7.4.6). Catalysed by nucleoside-diphosphate kinase: ndk.
Step 3: UTP => CTP. Reaction R00571 or R00573. No gene is listed for this step.
Step 4: CTP <=> CDP. ATP + CDP <=> ADP + CTP (R00570, EC 2.7.4.6). Catalysed by nucleoside-diphosphate kinase: ndk.

## Reaction sequence 7 (genes listed for only part of it)
Step 1: GMP => Guanosine. GMP + H2O <=> Guanosine + Orthophosphate (R01227, EC 3.1.3.5). Catalysed by 5'-nucleotidase: yhcR; 5'-nucleotidase: nagD.
Step 2: Guanosine <=> Guanine. Guanosine + Orthophosphate <=> Guanine + alpha-D-Ribose 1-phosphate (R02147, EC 2.4.2.1). Catalysed by purine-nucleoside/S-methyl-5'-thioadenosine phosphorylase / adenosine deaminase: yfiH.
Step 3: Guanine => Xanthine. Reaction R01676. No gene is listed for this step.
Step 4: Xanthine => Urate. Reaction R02103 or R02107. No gene is listed for this step.

## Further reactions
AMP => Adenine. AMP + H2O <=> Adenine + D-Ribose 5-phosphate (R00182, EC 3.2.2.4). Catalysed by AMP nucleosidase: amn (NCTC10288_02476).
Adenine <=> AMP. AMP + Diphosphate <=> Adenine + 5-Phospho-alpha-D-ribose 1-diphosphate (R00190, EC 2.4.2.7). Catalysed by adenine phosphoribosyltransferase: apt (NCTC10288_01096).
Hypoxanthine => IMP. IMP + Diphosphate <=> Hypoxanthine + 5-Phospho-alpha-D-ribose 1-diphosphate (R01132, EC 2.4.2.8). Catalysed by hypoxanthine phosphoribosyltransferase: hpt (NCTC10288_00324).
dGTP => Deoxyguanosine. dGTP + H2O <=> Deoxyguanosine + Triphosphate (R01856, EC 3.1.5.1). Catalysed by dGTPase: dgt (NCTC10288_00648).
dGMP => Deoxyguanosine. dGMP + H2O <=> Deoxyguanosine + Orthophosphate (R01968, EC 3.1.3.5). Catalysed by 5'-nucleotidase: yhcR; 5'-nucleotidase: nagD.
Guanine => GMP. GMP + Diphosphate <=> Guanine + 5-Phospho-alpha-D-ribose 1-diphosphate (R01229, EC 2.4.2.8). Catalysed by hypoxanthine phosphoribosyltransferase: hpt.
dGMP <=> dGDP. ATP + dGMP <=> ADP + dGDP (R02090, EC 2.7.4.8). Catalysed by guanylate kinase: gmk.
Uracil => UMP. UMP + Diphosphate <=> Uracil + 5-Phospho-alpha-D-ribose 1-diphosphate (R00966, EC 2.4.2.9). Catalysed by uracil phosphoribosyltransferase: upp (NCTC10288_02007); pyrimidine operon attenuation protein / uracil phosphoribosyltransferase: pyrR (NCTC10288_01350).
UMP => Uridine. UMP + H2O <=> Uridine + Orthophosphate (R00963, EC 3.1.3.5). Catalysed by 5'-nucleotidase: yhcR; 5'-nucleotidase: nagD.
CMP => Cytidine. CMP + H2O <=> Cytidine + Orthophosphate (R00511, EC 3.1.3.5). Catalysed by 5'-nucleotidase: yhcR; 5'-nucleotidase: nagD.
CMP <=> CDP. ATP + CMP <=> ADP + CDP (R00512, EC 2.7.4.25). Catalysed by CMP/dCMP kinase: cmk (NCTC10288_01197).
Cytidine => Uridine. Cytidine + H2O <=> Uridine + Ammonia (R01878, EC 3.5.4.5). Catalysed by cytidine deaminase: cdd (NCTC10288_00553).
dUMP => dUDP. ATP + dUMP <=> ADP + dUDP (R02098, EC 2.7.4.9). Catalysed by dTMP kinase: tmk.
dUMP => Deoxyuridine. dUMP + H2O <=> Deoxyuridine + Orthophosphate (R02102, EC 3.1.3.5). Catalysed by 5'-nucleotidase: yhcR; 5'-nucleotidase: nagD.
dCMP => Deoxycytidine. dCMP + H2O <=> Deoxycytidine + Orthophosphate (R01664, EC 3.1.3.5). Catalysed by 5'-nucleotidase: yhcR; 5'-nucleotidase: nagD.
dCMP <=> dCDP. ATP + dCMP <=> ADP + dCDP (R01665, EC 2.7.4.25). Catalysed by CMP/dCMP kinase: cmk.
Deoxycytidine => Deoxyuridine. Deoxycytidine + H2O <=> Deoxyuridine + Ammonia (R02485, EC 3.5.4.5). Catalysed by cytidine deaminase: cdd.
dCTP => dUTP. dCTP + H2O <=> dUTP + Ammonia (R02325, EC 3.5.4.13). Catalysed by dCTP deaminase: dcd (NCTC10288_00227).
dTMP => Thymidine. dTMP + H2O <=> Thymidine + Orthophosphate (R01569, EC 3.1.3.5). Catalysed by 5'-nucleotidase: yhcR; 5'-nucleotidase: nagD.
Thymidine <=> Thymine. Thymidine + Orthophosphate <=> Thymine + 2-Deoxy-D-ribose 1-phosphate (R01570, EC 2.4.2.4). Catalysed by thymidine phosphorylase: deoA (NCTC10288_00555).
dTTP => dTMP. dTTP + H2O <=> dTMP + Diphosphate (R11323, EC 3.6.1.-). Catalysed by nucleoside triphosphate pyrophosphatase: maf (NCTC10288_01989).
Adenosine <=> Adenine. Adenosine + Orthophosphate <=> Adenine + alpha-D-Ribose 1-phosphate (R01561, EC 2.4.2.1). Catalysed by purine-nucleoside/S-methyl-5'-thioadenosine phosphorylase / adenosine deaminase: yfiH.
Xanthine => Xanthosine 5'-phosphate. Xanthosine 5'-phosphate + Diphosphate <=> Xanthine + 5-Phospho-alpha-D-ribose 1-diphosphate (R02142, EC 2.4.2.8). Catalysed by hypoxanthine phosphoribosyltransferase: hpt.
Xanthosine 5'-phosphate => Xanthosine. Xanthosine 5'-phosphate + H2O <=> Xanthosine + Orthophosphate (R02719, EC 3.1.3.5). Catalysed by 5'-nucleotidase: yhcR; 5'-nucleotidase: nagD.
UTP => UMP. UTP + H2O <=> UMP + Diphosphate (R00662, EC 3.6.1.-). Catalysed by nucleoside triphosphate pyrophosphatase: maf.
CTP => CMP. CTP + H2O <=> CMP + Diphosphate (R00515, EC 3.6.1.-). Catalysed by nucleoside triphosphate pyrophosphatase: maf.
XTP => Xanthosine 5'-phosphate. XTP + H2O <=> Xanthosine 5'-phosphate + Diphosphate (R02720, EC 3.6.1.66). Catalysed by XTP/dITP diphosphohydrolase: NCTC10288_00472.
dIDP <=> dITP. ATP + dIDP <=> ADP + dITP (R03530, EC 2.7.4.6). Catalysed by nucleoside-diphosphate kinase: ndk.
dITP => 2'-Deoxyinosine 5'-phosphate. dITP + H2O <=> 2'-Deoxyinosine 5'-phosphate + Diphosphate (R03531, EC 3.6.1.66). Catalysed by XTP/dITP diphosphohydrolase: NCTC10288_00472.
2'-Deoxyinosine 5'-phosphate => Deoxyinosine. 2'-Deoxyinosine 5'-phosphate + H2O <=> Deoxyinosine + Orthophosphate (R12958, EC 3.1.3.5). Catalysed by 5'-nucleotidase: yhcR; 5'-nucleotidase: nagD.
IDP <=> ITP. ATP + IDP <=> ADP + ITP (R00722, EC 2.7.4.6). Catalysed by nucleoside-diphosphate kinase: ndk.
dAMP <=> dADP. ATP + dAMP <=> ADP + dADP (R01547, EC 2.7.4.3). Catalysed by adenylate kinase: adk.
dAMP => Deoxyadenosine. dAMP + H2O <=> Deoxyadenosine + Orthophosphate (R02088, EC 3.1.3.5). Catalysed by 5'-nucleotidase: yhcR; 5'-nucleotidase: nagD.
Deoxyadenosine => Deoxyinosine. Deoxyadenosine + H2O <=> Deoxyinosine + Ammonia (R02556, EC 3.5.4.4). Catalysed by adenosine deaminase: NCTC10288_02011.

This pathway is Nucleotide metabolism - Corynebacterium minutissimum.
KEGG pathway cmin01232
Class: Pathway map

## Modules complete in this genome
Adenine ribonucleotide biosynthesis, IMP => ADP,ATP (M00049)
Guanine ribonucleotide biosynthesis, IMP => GDP,GTP (M00050)
Deoxyribonucleotide biosynthesis, ADP/GDP/CDP/UDP => dATP/dGTP/dCTP/dUTP (M00053)
Pyrimidine deoxyribonucleotide biosynthesis, UDP => dTTP (M00938)
